A KEGG organism pathway
Organism: Plantactinospora sp. KBS50 (Prokaryotes > Bacteria > Actinomycetota > Plantactinospora)
Projected from a reference pathway through KEGG orthologs, so not all of it need apply to this organism.

[Reaction sequence 1]
Step 1: L-Valine <=> 3-Methyl-2-oxobutanoic acid. L-Valine + 2-Oxoglutarate <=> 3-Methyl-2-oxobutanoic acid + L-Glutamate (R01214, EC 2.6.1.42). Catalysed by branched-chain amino acid aminotransferase: CIK06_06790.
Step 2: 3-Methyl-2-oxobutanoic acid => 2-Dehydropantoate. 5,10-Methylenetetrahydrofolate + 3-Methyl-2-oxobutanoic acid + H2O <=> Tetrahydrofolate + 2-Dehydropantoate (R01226, EC 2.1.2.11). Catalysed by 3-methyl-2-oxobutanoate hydroxymethyltransferase: panB (CIK06_21045).
Step 3: 2-Dehydropantoate <=> (R)-Pantoate. (R)-Pantoate + NADP+ <=> 2-Dehydropantoate + NADPH + H+ (R02472, EC 1.1.1.169). Catalysed by 2-dehydropantoate 2-reductase: CIK06_16250.
Step 4: New starting compound: L-Aspartate => beta-Alanine. L-Aspartate <=> beta-Alanine + CO2 (R00489, EC 4.1.1.11). Catalysed by aspartate 1-decarboxylase: CIK06_17905, CIK06_26940.
Step 5: (R)-Pantoate + beta-Alanine => Pantothenate. ATP + (R)-Pantoate + beta-Alanine <=> AMP + Diphosphate + Pantothenate (R02473, EC 6.3.2.1). Catalysed by pantoate--beta-alanine ligase: CIK06_26945.

[Further reactions]
  D-4'-Phosphopantothenate => (R)-4'-Phosphopantothenoyl-L-cysteine. CTP + D-4'-Phosphopantothenate + L-Cysteine <=> CMP + Diphosphate + (R)-4'-Phosphopantothenoyl-L-cysteine (R04231, EC 6.3.2.5). Catalysed by phosphopantothenoylcysteine decarboxylase / phosphopantothenate---cysteine ligase: coaBC (CIK06_11570).
  (R)-4'-Phosphopantothenoyl-L-cysteine => Pantetheine 4'-phosphate. (R)-4'-Phosphopantothenoyl-L-cysteine <=> Pantetheine 4'-phosphate + CO2 (R03269, EC 4.1.1.36). Catalysed by phosphopantothenoylcysteine decarboxylase / phosphopantothenate---cysteine ligase: coaBC.
  Pantetheine 4'-phosphate <=> Dephospho-CoA. ATP + Pantetheine 4'-phosphate <=> Diphosphate + Dephospho-CoA (R03035, EC 2.7.7.3). Catalysed by pantetheine-phosphate adenylyltransferase: CIK06_07010.
  3-Aminopropanal => beta-Alanine. 3-Aminopropanal + NAD+ + H2O <=> beta-Alanine + NADH + H+ (R00904, EC 1.2.1.3). Catalysed by aldehyde dehydrogenase (NAD+): CIK06_25030.
  CoA + Apo-[acyl-carrier protein] => Acyl-carrier protein + Adenosine 3',5'-bisphosphate. CoA + Apo-[acyl-carrier protein] <=> Adenosine 3',5'-bisphosphate + Acyl-carrier protein (R01625, EC 2.7.8.7). Catalysed by holo-[acyl-carrier protein] synthase: CIK06_04425.
  Pyruvate => (S)-2-Acetolactate. (S)-2-Acetolactate + CO2 <=> 2 Pyruvate (R00226, EC 2.2.1.6). Catalysed by acetolactate synthase I/II/III large subunit: CIK06_06750, CIK06_09960, CIK06_16810, CIK06_28110; acetolactate synthase I/III small subunit: CIK06_06755.
  (S)-2-Acetolactate => (R)-2,3-Dihydroxy-3-methylbutanoate. (R)-2,3-Dihydroxy-3-methylbutanoate + NADP+ <=> (S)-2-Acetolactate + NADPH + H+ (R04439, EC 1.1.1.86). Catalysed by ketol-acid reductoisomerase: CIK06_06760.
  (R)-2,3-Dihydroxy-3-methylbutanoate => 3-Methyl-2-oxobutanoic acid. (R)-2,3-Dihydroxy-3-methylbutanoate <=> 3-Methyl-2-oxobutanoic acid + H2O (R04441, EC 4.2.1.9). Catalysed by dihydroxy-acid dehydratase: CIK06_06740.
  5,6-Dihydrouracil => 3-Ureidopropionate. 5,6-Dihydrouracil + H2O <=> 3-Ureidopropionate (R02269, EC 3.5.2.2). Catalysed by dihydropyrimidinase: CIK06_24285.
  3-Ureidopropionate => beta-Alanine. 3-Ureidopropionate + H2O <=> beta-Alanine + CO2 + Ammonia (R00905, EC 3.5.1.6). Catalysed by beta-ureidopropionase / N-carbamoyl-L-amino-acid hydrolase: CIK06_06115.

This pathway is Pantothenate and CoA biosynthesis - Plantactinospora sp. KBS50.
KEGG pathway plk00770
Class: Metabolism > Metabolism of cofactors and vitamins

[Modules complete in this genome]
  Valine/isoleucine biosynthesis, pyruvate => valine / 2-oxobutanoate => isoleucine (M00019)
  Pantothenate biosynthesis, valine/L-aspartate => pantothenate (M00119)
